Glycolysis / Gluconeogenesis in Tropheryma whipplei TW08/27
Subsystem of 218496.4 (emmamglass/ProbioticsAndWomensHealth), a genome-scale metabolic model of Tropheryma whipplei TW08/27. It holds 18 reactions and 21 genes.
The model file names no subsystems; reactions are grouped by the subsystem or pathway that their identifiers have in BiGG, VMH, KEGG or MetaCyc, so a group may be only a fragment of its pathway.
Gene identifiers with a prefix, such as twh:TWT_788, appear to be sequence matches in KEGG and can belong to other species.

1. DIHYDLIPACETRANS-RXN (rxn38077_c), EC 2.3.1.12
   Dihydrolipoamide + Acetyl-CoA <-> S-Acetyldihydrolipoamide + CoA  (cytosol)
   Genes: twh:TWT_788

2. 2-(alpha-Hydroxyethyl)thiamine diphosphate:lipoamide (rxn34254_c), EC 1.2.4.1
   Lipoamide + 2-Hydroxyethyl-ThPP <-> TPP + S-Acetyldihydrolipoamide  (cytosol)
   Genes: tws:TW515 or twh:TWT_789 or twh:TWT_790

3. pyruvate dehydrogenase E1 component alpha subunit (rxn31361_c), EC 1.2.4.1, 2.2.1.6, 4.1.1.1
   Pyruvate + TPP + H+ -> CO2 + 2-Hydroxyethyl-ThPP  (cytosol)
   Genes: tws:TW567 or tws:TW515 or twh:TWT_789 or tws:TW566 or twh:TWT_790

4. ATP:alpha-D-glucose 6-phosphotransferase (rxn38359_c), EC 2.7.1.1, 2.7.1.2
   ALPHA-D-GLUCOSE + ATP <-> 6-O-phosphonato-alpha-D-glucopyranose + ADP + H+  (cytosol)
   Genes: tws:TW558

5. RXN-6182 (rxn38399_c), EC 5.3.1.9
   6-O-phosphonato-alpha-D-glucopyranose <-> 6-O-phosphonato-beta-D-fructofuranose  (cytosol)
   Genes: tws:TW429

6. Glucokinase (rxn33404_c), EC 2.7.1.1, 2.7.1.2
   beta-D-Glucose + ATP <-> beta-D-Glucose 6-phosphate + ADP + H+  (cytosol)
   Genes: tws:TW558

7. Glucose-6-Phosphate Isomerase (rxn34220_c), EC 5.1.3.15, 5.3.1.9
   D-glucose-6-phosphate <-> beta-D-Glucose 6-phosphate  (cytosol)
   Genes: tws:TW429

8. Glucose-6-Phosphate Isomerase (rxn33486_c), EC 5.3.1.9
   beta-D-Glucose 6-phosphate <-> D-fructose-6-phosphate  (cytosol)
   Genes: tws:TW429

9. 3-PGK (rxn38257_c), EC 2.7.2.3
   3-Phosphoglycerate + ATP <-> 1,3-Bisphospho-D-glycerate + ADP  (cytosol)
   Genes: tws:TW471 or dsd:GD606_04755

10. 3-phosphoglyceraldehyde dehydrogenase (rxn38113_c), EC 1.2.1.12, 1.2.1.59
   NAD + Phosphate + Glyceraldehyde3-phosphate <-> NADH + H+ + 1,3-Bisphospho-D-glycerate  (cytosol)
   Genes: tws:TW472

11. Enzyme N6-(Dihydrolipoyl)Lysine:Nad+ Oxidoreductase; Dihydrolipoyl Dehydrogenase (rxn31329_c), EC 1.8.1.4
   Dihydrolipoamide-E + NAD <-> Enzyme N6-(lipoyl)lysine + NADH + H+  (cytosol)
   Genes: cthm:CFE_2278 or tws:TW260 or woo:wOo_09510

12. ALCOHOL-DEHYDROG-RXN (rxn38034_c), EC 1.1.1.1, 1.1.1.71
   Ethanol + NAD <-> Acetaldehyde + NADH + H+  (cytosol)
   Genes: std:SPPN_10495

13. 2-Phospho-D-glycerate 2,3-phosphomutase (rxn35234_c), EC 5.4.2.1, 5.4.2.11, 5.4.2.12
   3-Phosphoglycerate <-> 2-Phospho-D-glycerate  (cytosol)
   Genes: twh:TWT_655 or aamb:D1866_06615

14. 14-3-2-protein (rxn37953_c), EC 4.2.1.11
   2-Phospho-D-glycerate <-> H2O + Phosphoenolpyruvate  (cytosol)
   Genes: tws:TW793

15. Gtp:Oxaloacetate Carboxy-Lyase (Adding Gtp;Phosphoenolpyruvate-Forming) (rxn00305_c), EC 4.1.1.32
   Oxaloacetate + GTP <-> CO2 + GDP + Phosphoenolpyruvate  (cytosol)
   Genes: tbz:BK011_03200

16. ATP:pyruvate 2-O-phosphotransferase (rxn35242_c), EC 2.7.1.40
   ADP + Phosphoenolpyruvate + H+ <-> ATP + Pyruvate  (cytosol)
   Genes: tws:TW482

17. Itp:Oxaloacetate Carboxy-Lyase (Adding Itp; Phosphoenolpyruvate-Forming) (rxn00519_c), EC 4.1.1.32
   Oxaloacetate + ITP -> CO2 + Phosphoenolpyruvate + IDP  (cytosol)
   Genes: tbz:BK011_03200

18. Triosephosphate Isomerase (rxn33035_c), EC 5.3.1.1
   Glyceraldehyde3-phosphate <-> Glycerone-phosphate  (cytosol)
   Genes: tws:TW470